One subsystem of Gut microbiome atlas model msp_0307, a genome-scale metabolic model of Dorea longicatena 1 (metagenomic species pangenome msp_0307): 10 reactions.
The model file names no subsystems; reactions are grouped by the subsystem or pathway that their identifiers have in BiGG, VMH, KEGG or MetaCyc, so a group may be only a fragment of its pathway.

reaction | equation | compartment | EC | gene rule | PMID
(R,R)-Tartrate hydro-lyase | Tartrate → H2O + Oxaloacetate | cytosol | 4.2.1.32, 4.2.1.81 | - | -
Formate:NAD+ oxidoreductase | NAD + Formate → NADH + CO2 | cytosol | 1.2.1.2 | - | -
glycine synthase | NAD + Glycine + Tetrahydrofolate ⇌ NADH + CO2 + NH3 + 5-10-Methylenetetrahydrofolate | cytosol | 2.1.2.10 | - | -
2-Phosphoglycolate phosphohydrolase | H2O + 2-Phosphoglycolate → Phosphate + H+ + Glycolate | cytosol | 3.1.3.18 | - | -
(S)-2-Hydroxy-acid:oxygen 2-oxidoreductase | O2 + Glycolate → H2O2 + Glyoxalate | cytosol | 1.1.3.15 | - | -
Glycolate:NAD+ oxidoreductase | NADH + Glyoxalate + H+ → NAD + Glycolate | cytosol | 1.1.1.26, 1.1.1.29 | - | -
(R)-Glycerate:NAD+ oxidoreductase | NADH + H+ + Tartronate semialdehyde → NAD + Glycerate | cytosol | 1.1.1.60 | - | -
(R)-Glycerate:NADP+ oxidoreductase | NADPH + H+ + Tartronate semialdehyde → NADP + Glycerate | cytosol | 1.1.1.60 | - | -
Glycol:NAD+ oxidoreductase | NAD + 1,2-Ethanediol ⇌ NADH + H+ + Glycolaldehyde | cytosol | 1.1.1.77 | - | -
L-Glutamate:ferredoxin oxidoreductase (transaminating) | 2-Oxoglutarate + L-Glutamine + 2 H+ + 2 Reducedferredoxin → 2 L-Glutamate + 2 Oxidizedferredoxin | cytosol | 1.4.7.1 | - | -

Subsystem: Glyoxylate and dicarboxylate metabolism